Glycolysis / Gluconeogenesis in an organism or community that the file does not name
Subsystem of bin.2 (chinnyy/Gapseq_sponge_MAGs), a genome-scale metabolic model of an organism or community that the file does not name. It holds 7 reactions.
The model file names no subsystems; reactions are grouped by the subsystem or pathway that their identifiers have in BiGG, VMH, KEGG or MetaCyc, so a group may be only a fragment of its pathway.

- ATP + Oxaloacetate ⇌ CO2 + Phosphoenolpyruvate + ADP in the cytosol. ATP:oxaloacetate carboxy-lyase (transphosphorylating;phosphoenolpyruvate-forming) (EC 4.1.1.49), no gene assigned.
- Glyceraldehyde3-phosphate ⇌ Glycerone-phosphate in the cytosol. D-glyceraldehyde-3-phosphate aldose-ketose-isomerase (EC 5.3.1.1), no gene assigned.
- NAD + Phosphate + Glyceraldehyde3-phosphate ⇌ H+ + NADH + 1,3-Bisphospho-D-glycerate in the cytosol. D-Glyceraldehyde-3-phosphate:NAD+ oxidoreductase(phosphorylating) (EC 1.2.1.12), no gene assigned.
- ATP + 3-Phosphoglycerate ⇌ ADP + 1,3-Bisphospho-D-glycerate in the cytosol. ATP:3-phospho-D-glycerate 1-phosphotransferase (EC 2.7.2.3), no gene assigned.
- 2-Phospho-D-glycerate ⇌ 3-Phosphoglycerate in the cytosol. 2-Phospho-D-glycerate 2,3-phosphomutase (EC 5.4.2.11, 3.1.3.13), no gene assigned.
- beta-D-Glucose 6-phosphate ⇌ D-fructose-6-phosphate in the cytosol. beta-D-Glucose 6-phosphate ketol-isomerase (EC 5.3.1.9), no gene assigned.
- NAD + Ethanol ⇌ H+ + NADH + Acetaldehyde in the cytosol. Ethanol:NAD+ oxidoreductase (EC 1.1.1.1), no gene assigned.